Model Exported from COBRA Toolbox (emilpaulitz/PCM): MetaCyc:gluconeogenesis I
Organism: an organism or community that the file does not name
11 reactions and 14 genes.

1. (S)-malate:NAD+ oxidoreductase (R00342), EC 1.1.1.37
   NAD+ + Malate <=> NADH + Oxaloacetate + H+, proton  (chloroplast)
   Genes: ATSah_0_3G43000

2. D-glyceraldehyde-3-phosphate:NAD+ oxidoreductase (phosphorylating) (R01061), EC 1.2.1.12, 1.2.1.59
   NAD+ + Orthophosphate + Glyceraldehyde 3-phosphate <=> NADH + H+, proton + 3-Phospho-D-glyceroyl phosphate  (chloroplast)
   Genes: ATSah_0_1G25000 or ATSah_0_1G71350

3. D-fructose-1,6-bisphosphate D-glyceraldehyde-3-phosphate-lyase (glycerone-phosphate-forming) (R01068), EC 4.1.2.13
   Fructose 1,6-bisphosphate <=> 4 H+, proton + glycerone phosphate + Glyceraldehyde 3-phosphate  (chloroplast)
   Genes: ATSah_0_2G11560 or ATSah_0_2G22560 or ATSah_0_4G47090

4. D-glyceraldehyde-3-phosphate aldose-ketose-isomerase (R01015), EC 5.3.1.1
   Glyceraldehyde 3-phosphate <=> glycerone phosphate  (chloroplast)
   Genes: ATSah_0_2G22400

5. ATP:3-phospho-D-glycerate 1-phosphotransferase (R01512), EC 2.7.2.3
   Adenosine 5-triphosphate + 3-Phosphoglycerate <=> Adenosine 5-diphosphate + 3-Phospho-D-glyceroyl phosphate  (chloroplast)
   Genes: ATSah_0_1G50630 or ATSah_0_3G21620

6. 2-phospho-D-glycerate hydro-lyase (phosphoenolpyruvate-forming) (R00658), EC 4.2.1.11
   2-Phosphoglycerate <=> H2O, water + Phosphoenolpyruvate  (chloroplast)
   Genes: ATSah_0_1G66110

7. D-Fructose-1,6-bisphosphate 1-phosphohydrolase (R00762), EC 3.1.3.11
   H2O, water + Fructose 1,6-bisphosphate => Orthophosphate + 2 H+, proton + D-Fructose 6-phosphate  (chloroplast)
   Genes: ATSah_0_3G49330

8. alpha-D-Glucose 6-phosphate ketol-isomerase (R02740), EC 5.3.1.9
   alpha-D-Glucose 6-phosphate <=> D-Fructose 6-phosphate  (chloroplast)
   Genes: ATSah_0_4G32830

9. ATP:pyruvate,water phosphotransferase (R00199), EC 2.7.9.2
   H2O, water + Adenosine 5-triphosphate + Pyruvate => Orthophosphate + Adenosine 5-monophosphate + Phosphoenolpyruvate + 2 H+, proton  (chloroplast)
   Note: Evidence and GPR from Uniprot or BRENDA

10. D-phosphoglycerate 2,3-phosphomutase (R01518), EC 5.4.2.11, 5.4.2.12
   2-Phosphoglycerate <=> 3-Phosphoglycerate  (chloroplast)
   Genes: ATSah_0_1G30470 or ATSah_0_1G69920

11. (S)-malate:NAD+ oxidoreductase (decarboxylating) (R00214), EC 1.1.1.38, 1.1.1.39
   NAD+ + Malate => NADH + CO2, carbon dioxide + Pyruvate  (chloroplast)
   Note: Imported from aragem model, gpr from Uniprot